One subsystem of Thermotoga_maritima_MSB8_GCF_000008545.1 (wupeng1998/PEAR), a genome-scale metabolic model of Thermotoga maritima MSB8: 7 reactions and 7 genes.
The model file names no subsystems; reactions are grouped by the subsystem or pathway that their identifiers have in BiGG, VMH, KEGG or MetaCyc, so a group may be only a fragment of its pathway.

1. Galactose 1 phosphate uridylyltransferase, EC 2.7.7.10, 2.7.7.64
   Alpha-D-Galactose 1-phosphate + H+ + UTP → Diphosphate + UDPgalactose  (cytosol)
   Genes: WP_004080684.1 or WP_004080138.1

2. Galactose-6-phosphate isomerase
   D-Galactose 6-phosphate ⇌ D-Tagatose 6-phosphate  (cytosol)
   Genes: WP_004080405.1 and WP_004080405.1

3. X
   CTP + D-Tagatose 6-phosphate → CDP + H+ + D-Tagatose 1,6-biphosphate  (cytosol)
   Genes: WP_004082880.1 and WP_004082880.1

4. X
   D-Tagatose 6-phosphate + UTP → H+ + D-Tagatose 1,6-biphosphate + UDP  (cytosol)
   Genes: WP_004082880.1 and WP_004082880.1

5. Aldose 1-epimerase (galactose), EC 5.1.3.3
   Beta D-Galactose → D-Galactose  (cytosol)
   Genes: WP_004082991.1

6. X
   D-Glucose 1-phosphate ⇌ Beta D Glucose 1 phosphate  (cytosol)
   Genes: WP_004080925.1

7. Beta-glucuronidase (tryptophanyl)
   H2O + Tryptophanyl-beta-D-glucuronide → D-Glucuronate + H+ + L-Tryptophan  (cytosol)
   Genes: WP_004080425.1

Subsystem: Galactose metabolism